Organism: Rattus norvegicus
Category: Metabolic

Summary:
A triglyceride (TG, triacylglycerol, TAG, or triacylglyceride) is an ester derived from glycerol and three fatty acids. Triglycerides are the main constituents of body fat in humans and other animals, as well as vegetable fat. They are also present in the blood to enable the bidirectional transference of adipose fat and blood glucose from the liver, and are a major component of human skin oils (Wikipedia). De novo biosynthesis of triglycerides is also known as the phosphatidic acid pathway, and it is mainly associated with the liver and adipose tissue. All membrane-localized enzymes are coloured dark green in the image. First, dihydroxyacetone phosphate (or glycerone phosphate) from glycolysis is used by the cytosolic enzyme glycerol-3-phosphate dehydrogenase [NAD(+)] to synthesize sn-glycerol 3-phosphate. Second, the mitochondrial outer membrane enzyme glycerol-3-phosphate acyltransferase esterifies an acyl-group to the sn-1 position of sn-glycerol 3-phosphate to form 1-acyl-sn-glycerol 3-phosphate (lysophosphatidic acid or LPA). The next three steps are localized to the endoplasmic reticulum membrane. The enzyme 1-acyl-sn-glycerol-3-phosphate acyltransferase converts LPA into phosphatidic acid (1,2-diacyl-sn-glycerol 3-phosphate) by esterifying an acyl-group to the sn-2 position of the glycerol backbone. Next, magnesium-dependent phosphatidate phosphatase catalyzes the conversion of phosphatidic acid into diacylglycerol. Last, the enzyme diacylglycerol O-acyltransferase synthesizes triacylglycerol from diacylglycerol and a fatty acyl-CoA.

Proteins:
Glycerol-3-phosphate dehydrogenase [NAD(+)] (Gpd1l, D3ZAP9); Glycerol-3-phosphate acyltransferase 2, mitochondrial (Gpat2, D3ZI76); 1-acylglycerol-3-phosphate O-acyltransferase 1; Lipin 2; Diacylglycerol O-acyltransferase 1 (Dgat1, Q9ERM3)

Metabolites:
Coenzyme A; DG(20:0/i-12:0/0:0); Dihydroxyacetone phosphate; Eicosanoyl-CoA; Glycerol 3-phosphate; Hydrogen Ion; Isododecanoyl-CoA; Isohexadecanoyl-CoA; LPA(20:0/0:0); NAD; NADH; PA(20:0/i-12:0); Phosphate; TG(20:0/i-12:0/i-16:0); Water

Reactions:
1. NADH + Dihydroxyacetone phosphate + Hydrogen Ion => NAD + Glycerol 3-phosphate; catalyst: Glycerol-3-phosphate dehydrogenase [NAD(+)], cytoplasmic (Gpd1l)
2. Eicosanoyl-CoA + Glycerol 3-phosphate => Coenzyme A + LPA(20:0/0:0); catalyst: Glycerol-3-phosphate acyltransferase 2, mitochondrial (Gpat2)
3. Transport: LPA(20:0/0:0) [Mitochondrial Outer Membrane] => LPA(20:0/0:0) [Endoplasmic Reticulum Membrane]
4. LPA(20:0/0:0) + Isododecanoyl-CoA => Coenzyme A + PA(20:0/i-12:0); catalyst: 1-acylglycerol-3-phosphate O-acyltransferase 1
5. Water + PA(20:0/i-12:0) => DG(20:0/i-12:0/0:0) + Phosphate; catalyst: Lipin 2
6. DG(20:0/i-12:0/0:0) + Isohexadecanoyl-CoA => TG(20:0/i-12:0/i-16:0) + Coenzyme A; catalyst: Diacylglycerol O-acyltransferase (Dgat1)

Linked pathways:
Glycolysis via Dihydroxyacetone phosphate

Pathway: De Novo Triacylglycerol Biosynthesis TG(20:0/i-12:0/i-16:0) (SMP0105656, PW106697)